Pathway: Metabolic pathways - Pyrus x bretschneideri (Chinese white pear) (part 7 of 13)
KEGG pathway pxb01100
Organism: Pyrus x bretschneideri (Chinese white pear) (Eukaryotes > Plants > Eudicots > Rose family)
Projected from a reference pathway through KEGG orthologs, so not all of it need apply to this organism.

[beta-Oxidation, peroxisome, VLCFA (module M00861, partly present)]
Step 7: (3R,6Z,9Z,12Z,15Z,18Z)-3-Hydroxytetracosapentaenoyl-CoA => (6Z,9Z,12Z,15Z,18Z)-3-Oxotetracosapentaenoyl-CoA. Reaction R07952. No gene is listed for this step.
Step 8: (6Z,9Z,12Z,15Z,18Z)-3-Oxotetracosapentaenoyl-CoA => (4Z,7Z,10Z,13Z,16Z)-Docosapentaenoyl-CoA. (4Z,7Z,10Z,13Z,16Z)-Docosapentaenoyl-CoA + Acetyl-CoA <=> CoA + (6Z,9Z,12Z,15Z,18Z)-3-Oxotetracosapentaenoyl-CoA (R07953, EC 2.3.1.16). Catalysed by acetyl-CoA acyltransferase 1: 103928686, 103928700, 103960456, 103965062.

[Molybdenum cofactor biosynthesis, GTP => molybdenum cofactor (module M00880, partly present)]
Step 1: GTP <=> (8S)-3',8-Cyclo-7,8-dihydroguanosine 5'-triphosphate. GTP + S-Adenosyl-L-methionine + Reduced acceptor <=> (8S)-3',8-Cyclo-7,8-dihydroguanosine 5'-triphosphate + 5'-Deoxyadenosine + L-Methionine + Acceptor (R09394, EC 4.1.99.22). Catalysed by GTP 3',8-cyclase: 103954921.
Step 2: (8S)-3',8-Cyclo-7,8-dihydroguanosine 5'-triphosphate <=> Precursor Z. Reaction R11372. No gene is listed for this step.
Step 3: Precursor Z <=> Molybdopterin. Precursor Z + 2 Thiocarboxy-[sulfur-carrier protein] <=> Molybdopterin + 2 Sulfur-carrier protein (R09395, EC 2.8.1.12). Catalysed by molybdopterin synthase catalytic subunit: 103948574.
Step 4: Molybdopterin <=> Adenylated molybdopterin. ATP + Molybdopterin <=> Diphosphate + Adenylated molybdopterin (R09726, EC 2.7.7.75). Catalysed by gephyrin: 103932373, 103942425, 103964869.
Step 5: Adenylated molybdopterin <=> Molybdoenzyme molybdenum cofactor. Adenylated molybdopterin + Molybdate <=> Molybdoenzyme molybdenum cofactor + AMP + H2O (R09735, EC 2.10.1.1). Catalysed by gephyrin: 103932373, 103942425, 103964869.

[Mugineic acid biosynthesis, methionine => 3-epihydroxymugineic acid (module M00953, partly present)]
Step 1: L-Methionine <=> S-Adenosyl-L-methionine. Reaction R00177 (103928245, 103944677, 103950307, 103953083, 103955322, 103955858, 103956841, 103965676), as in step 1 of module M00034.
Step 2: S-Adenosyl-L-methionine <=> Nicotianamine. 3 S-Adenosyl-L-methionine <=> 3 5'-Methylthioadenosine + Nicotianamine (R00075, EC 2.5.1.43). Catalysed by nicotianamine synthase: 103930560, 103962314.
Step 3: Nicotianamine <=> 3''-Deamino-3''-oxonicotianamine. Reaction R07277. No gene is listed for this step.
Step 4: 3''-Deamino-3''-oxonicotianamine <=> 2'-Deoxymugineic acid. 2'-Deoxymugineic acid + NAD+ <=> 3''-Deamino-3''-oxonicotianamine + NADH + H+ (R07141, EC 1.1.1.285). Catalysed by 3''-deamino-3''-oxonicotianamine reductase: 103943270, 103949819, 103957867. Alternatively: 2'-Deoxymugineic acid + NADP+ <=> 3''-Deamino-3''-oxonicotianamine + NADPH + H+ (R07142, EC 1.1.1.285). Catalysed by 3''-deamino-3''-oxonicotianamine reductase: 103943270, 103949819, 103957867.
Step 5: 2'-Deoxymugineic acid <=> Mugineic acid. Reaction R07185. No gene is listed for this step.
Step 6: Mugineic acid <=> 3-Epihydroxymugineic acid. Reaction R07186. No gene is listed for this step.
Step 7: From the product of step 4: 2'-Deoxymugineic acid <=> 3-Epihydroxy-2'-deoxymugineic acid. Reaction R07187. No gene is listed for this step.
Step 8: 3-Epihydroxy-2'-deoxymugineic acid <=> 3-Epihydroxymugineic acid. Reaction R12826. No gene is listed for this step.

[Phenylalanine biosynthesis, chorismate => phenylpyruvate => phenylalanine (module M00024, partly present)]
Step 1: Chorismate <=> Prephenate. Reaction R01715 (103938972, 103947219, 103951019, 103953601), as in step 1 of module M00910.
Step 2: Prephenate <=> Phenylpyruvate. Prephenate <=> Phenylpyruvate + H2O + CO2 (R01373, EC 4.2.1.51, 4.2.1.91). Catalysed by arogenate/prephenate dehydratase: 103929870, 103938299, 103943777, 103943780, 103948185, 103948900, 103949981, 103954756.
Step 3: Phenylpyruvate <=> L-Phenylalanine. L-Phenylalanine + 2-Oxoglutarate <=> Phenylpyruvate + L-Glutamate (R00694, EC 2.6.1.1, 2.6.1.5, 2.6.1.9). Catalysed by tyrosine aminotransferase: 103932694, 103945451, 103945452; histidinol-phosphate aminotransferase: 103944280, 103955216, 103956391, 103963645; aspartate aminotransferase, cytoplasmic: 103957474; aspartate aminotransferase, mitochondrial: 103967404; bifunctional aspartate aminotransferase and glutamate/aspartate-prephenate aminotransferase: 103959277, 103959279, 103967024.

[C10-C20 isoprenoid biosynthesis, bacteria (module M00364, partly present)]
Step 1: Dimethylallyl diphosphate + Isopentenyl diphosphate <=> Geranyl diphosphate. Dimethylallyl diphosphate + Isopentenyl diphosphate <=> Diphosphate + Geranyl diphosphate (R01658, EC 2.5.1.1). Catalysed by farnesyl diphosphate synthase: 103939178, 103939192, 103950899, 103956923, 103963711; geranylgeranyl diphosphate synthase, type II: 103927268, 103927287, 103939515, 103959488, 103967631; geranyl diphosphate synthase: 103951314.
Step 2: Geranyl diphosphate + Isopentenyl diphosphate <=> trans,trans-Farnesyl diphosphate. Geranyl diphosphate + Isopentenyl diphosphate <=> Diphosphate + trans,trans-Farnesyl diphosphate (R02003, EC 2.5.1.10). Catalysed by farnesyl diphosphate synthase: 103939178, 103939192, 103950899, 103956923, 103963711; geranylgeranyl diphosphate synthase, type II: 103927268, 103927287, 103939515, 103959488, 103967631.
Step 3: trans,trans-Farnesyl diphosphate + Isopentenyl diphosphate <=> Geranylgeranyl diphosphate. trans,trans-Farnesyl diphosphate + Isopentenyl diphosphate <=> Diphosphate + Geranylgeranyl diphosphate (R02061, EC 2.5.1.29). Catalysed by geranylgeranyl diphosphate synthase, type II: 103927268, 103927287, 103939515, 103959488, 103967631.

[Methionine degradation (module M00035, partly present)]
Step 1: L-Methionine <=> S-Adenosyl-L-methionine. Reaction R00177 (103928245, 103944677, 103950307, 103953083, 103955322, 103955858, 103956841, 103965676), as in step 1 of module M00034.
Step 2: S-Adenosyl-L-methionine <=> S-Adenosyl-L-homocysteine. S-Adenosyl-L-methionine + DNA cytosine <=> S-Adenosyl-L-homocysteine + 5-Methylcytosine in DNA (R04858, EC 2.1.1.37). Catalysed by DNA (cytosine-5)-methyltransferase 1: 103950162, 103954017, 103959175, 103962530, 103965404; DNA (cytosine-5)-methyltransferase 3: 103965325.
Step 3: S-Adenosyl-L-homocysteine <=> L-Homocysteine. S-Adenosyl-L-homocysteine + H2O <=> Adenosine + L-Homocysteine (R00192, EC 3.13.2.1). Catalysed by adenosylhomocysteinase: 103941448, 103941877, 103962559.
Step 4: L-Serine + L-Homocysteine <=> L-Cystathionine. Reaction R01290. No gene is listed for this step.

[Adenine ribonucleotide biosynthesis, IMP => ADP,ATP (module M00049, partly present)]
Step 1: IMP <=> N6-(1,2-Dicarboxyethyl)-AMP. GTP + IMP + L-Aspartate <=> GDP + Orthophosphate + N6-(1,2-Dicarboxyethyl)-AMP (R01135, EC 6.3.4.4). Catalysed by adenylosuccinate synthase: 103967058.
Step 2: N6-(1,2-Dicarboxyethyl)-AMP <=> AMP. Reaction R01083. No gene is listed for this step.
Step 3: AMP <=> ADP. ATP + AMP <=> 2 ADP (R00127, EC 2.7.4.3). Catalysed by adenylate kinase: 103926535, 103929144, 103930878, 103933870, 103933874, 103934093, 103938230, 103938235, 103948325, 103950032, 103952539, 103955940, 103960906, 103966669; adenylate kinase: 103963119, 103964600.
Step 4: ADP <=> ATP. ATP + NDP <=> ADP + Nucleoside triphosphate (R00331, EC 2.7.4.6). Catalysed by nucleoside-diphosphate kinase: 103929117, 103933915, 103949232, 103950053, 103962247.

[Inositol phosphate metabolism, PI=> PIP2 => Ins(1,4,5)P3 => Ins(1,3,4,5)P4 (module M00130, partly present)]
Step 1: 1-Phosphatidyl-D-myo-inositol <=> 1-Phosphatidyl-1D-myo-inositol 4-phosphate. ATP + 1-Phosphatidyl-D-myo-inositol <=> ADP + 1-Phosphatidyl-1D-myo-inositol 4-phosphate (R03361, EC 2.7.1.67). Catalysed by phosphatidylinositol 4-kinase A: 103963120, 103964599; phosphatidylinositol 4-kinase B: 103927241, 103961021.
Step 2: 1-Phosphatidyl-1D-myo-inositol 4-phosphate <=> 1-Phosphatidyl-D-myo-inositol 4,5-bisphosphate. ATP + 1-Phosphatidyl-1D-myo-inositol 4-phosphate <=> ADP + 1-Phosphatidyl-D-myo-inositol 4,5-bisphosphate (R03469, EC 2.7.1.68). Catalysed by 1-phosphatidylinositol-4-phosphate 5-kinase: 103928824, 103939601, 103939901, 103942105, 103946281, 103956693, 103957013, 103961849.
Step 3: 1-Phosphatidyl-D-myo-inositol 4,5-bisphosphate <=> D-myo-Inositol 1,4,5-trisphosphate. 1-Phosphatidyl-D-myo-inositol 4,5-bisphosphate + H2O <=> D-myo-Inositol 1,4,5-trisphosphate + 1,2-Diacyl-sn-glycerol (R03435, EC 3.1.4.11). Catalysed by phosphatidylinositol phospholipase C, delta: 103936781, 103936790, 103938929, 103938930, 103958605, 103958607.
Step 4: D-myo-Inositol 1,4,5-trisphosphate <=> 1D-myo-Inositol 1,3,4,5-tetrakisphosphate. Reaction R03433. No gene is listed for this step.

[CMP-KDO biosynthesis, ribulose-5P => CMP-KDO (module M00063, partly present)]
Step 1: D-Ribulose 5-phosphate <=> D-Arabinose 5-phosphate. D-Arabinose 5-phosphate <=> D-Ribulose 5-phosphate (R01530, EC 5.3.1.13). Catalysed by arabinose-5-phosphate isomerase: 103928782, 103958875.
Step 2: D-Arabinose 5-phosphate <=> 3-Deoxy-D-manno-octulosonate 8-phosphate. 3-Deoxy-D-manno-octulosonate 8-phosphate + Orthophosphate <=> Phosphoenolpyruvate + D-Arabinose 5-phosphate + H2O (R03254, EC 2.5.1.55). Catalysed by 2-dehydro-3-deoxyphosphooctonate aldolase (KDO 8-P synthase): 103940960, 103953328.
Step 3: 3-Deoxy-D-manno-octulosonate 8-phosphate <=> 3-Deoxy-D-manno-octulosonate. Reaction R03350. No gene is listed for this step.
Step 4: 3-Deoxy-D-manno-octulosonate <=> CMP-3-deoxy-D-manno-octulosonate. CTP + 3-Deoxy-D-manno-octulosonate <=> Diphosphate + CMP-3-deoxy-D-manno-octulosonate (R03351, EC 2.7.7.38). Catalysed by 3-deoxy-manno-octulosonate cytidylyltransferase (CMP-KDO synthetase): 103942350, 103942570, 103947625.

[Galactose degradation, Leloir pathway, galactose => alpha-D-glucose-1P (module M00632, partly present)]
Step 1: D-Galactose <=> alpha-D-Galactose (R10619, EC 5.1.3.3). Catalysed by aldose 1-epimerase: 103938744, 103946927, 103950569, 103958817.
Step 2: alpha-D-Galactose <=> alpha-D-Galactose 1-phosphate. Reaction R01092. No gene is listed for this step.
Step 3: alpha-D-Galactose 1-phosphate + UDP-glucose <=> UDP-alpha-D-galactose + D-Glucose 1-phosphate. UDP-glucose + alpha-D-Galactose 1-phosphate <=> D-Glucose 1-phosphate + UDP-alpha-D-galactose (R00955, EC 2.7.7.12). Catalysed by UDPglucose--hexose-1-phosphate uridylyltransferase: 103956209.
Step 4: UDP-alpha-D-galactose <=> UDP-glucose. UDP-glucose <=> UDP-alpha-D-galactose (R00291, EC 5.1.3.2). Catalysed by UDP-glucose 4-epimerase: 103933914, 103937245, 103949238.

[Leucine biosynthesis, 2-oxoisovalerate => 2-oxoisocaproate (module M00432, partly present)]
Step 1: 3-Methyl-2-oxobutanoic acid + Acetyl-CoA <=> alpha-Isopropylmalate. alpha-Isopropylmalate + CoA <=> Acetyl-CoA + 3-Methyl-2-oxobutanoic acid + H2O (R01213, EC 2.3.3.13). Catalysed by 2-isopropylmalate synthase: 103928949, 103942671, 103949554, 103957925.
Step 2: alpha-Isopropylmalate => (2R,3S)-3-Isopropylmalate. alpha-Isopropylmalate <=> 2-Isopropylmaleate + H2O (R03968, EC 4.2.1.33). Catalysed by 3-isopropylmalate/(R)-2-methylmalate dehydratase large subunit: 103942363, 103948650; 3-isopropylmalate/(R)-2-methylmalate dehydratase small subunit: 103927335. Then: (2R,3S)-3-Isopropylmalate <=> 2-Isopropylmaleate + H2O (R04001, EC 4.2.1.33). Catalysed by 3-isopropylmalate/(R)-2-methylmalate dehydratase large subunit: 103942363, 103948650; 3-isopropylmalate/(R)-2-methylmalate dehydratase small subunit: 103927335.
Step 3: (2R,3S)-3-Isopropylmalate <=> 4-Methyl-2-oxopentanoate. Reaction R04426 then R01652. No gene is listed for this step.

[Keratan sulfate degradation (module M00079, partly present)]
Step 1: Keratan sulfate <=> (Gal)2 (GlcNAc)2 (S)3. Reaction R07805. No gene is listed for this step.
Step 2: (Gal)2 (GlcNAc)2 (S)3 <=> (Gal)2 (GlcNAc)2 (S)2. Reaction R07806. No gene is listed for this step.
Step 3: (Gal)2 (GlcNAc)2 (S)2 <=> (Gal)1 (GlcNAc)2 (S)2. G01977 + H2O <=> G13073 + D-Galactose (R07807, EC 3.2.1.23). Catalysed by beta-galactosidase: 103933119.
Step 4: (Gal)1 (GlcNAc)2 (S)2 <=> (Gal)1 (GlcNAc)2 (S)1. Reaction R07808. No gene is listed for this step.
Step 5: (Gal)1 (GlcNAc)2 (S)1 <=> (Gal)1 (GlcNAc)1 (S)1. G13074 + H2O <=> G01391 + N-Acetyl-D-glucosamine (R07809, EC 3.2.1.52). Catalysed by hexosaminidase: 103928564, 103930002, 103948369, 103954935.
Alternative to steps 4-5: (Gal)1 (GlcNAc)2 (S)2 <=> (Gal)1 (GlcNAc)1 (S)1. G13073 + H2O <=> G01391 + N-Acetyl-D-glucosamine 6-sulfate (R07810, EC 3.2.1.52). Catalysed by hexosaminidase: 103928564, 103930002, 103948369, 103954935.

[Betaine degradation, bacteria, betaine => pyruvate (module M00975, partly present)]
Step 1: Betaine <=> N,N-Dimethylglycine. Reaction R13016. No gene is listed for this step.
Step 2: N,N-Dimethylglycine <=> Sarcosine. Reaction R01564 or R01565 or R13028. No gene is listed for this step.
Step 3: Sarcosine <=> Glycine. Sarcosine + H2O + Oxygen <=> Glycine + Formaldehyde + Hydrogen peroxide (R00610, EC 1.5.3.1). Catalysed by sarcosine oxidase / L-pipecolate oxidase: 103944563, 103944584, 103953592, 103957534.
Step 4: Glycine <=> L-Serine. Reaction R00945 (103930939, 103932900, 103934814, 103936129, 103937634, 103941449, 103951115, 103954691, 103959444, 103959893, 103960588, 103962557), as in step 6 of module M00532.
Step 5: L-Serine <=> Pyruvate. L-Serine <=> Pyruvate + Ammonia (R00220, EC 4.3.1.19). Catalysed by threonine dehydratase: 103929871, 103933038.

[Melatonin biosynthesis, plants, tryptophan => serotonin => melatonin (module M00936, partly present)]
Step 1: L-Tryptophan <=> Tryptamine. L-Tryptophan <=> Tryptamine + CO2 (R00685, EC 4.1.1.105, 4.1.1.28). Catalysed by aromatic-L-amino-acid/L-tryptophan decarboxylase: 103927974, 103954165, 103966072.
Step 2: Tryptamine <=> Serotonin. Reaction R12659. No gene is listed for this step.
Step 3: Serotonin <=> N-Acetylserotonin. Acetyl-CoA + Serotonin <=> CoA + N-Acetylserotonin (R02911, EC 2.3.1.87). Catalysed by aralkylamine N-acetyltransferase: 103930236, 103947313.
Step 4: N-Acetylserotonin <=> Melatonin. S-Adenosyl-L-methionine + N-Acetylserotonin <=> S-Adenosyl-L-homocysteine + Melatonin (R03130, EC 2.1.1.4). Catalysed by caffeic acid 3-O-methyltransferase / acetylserotonin O-methyltransferase / flavone 3'-O-methyltransferase: 103927980, 103927981, 103927983, 103935025, 103935026, 103943352, 103943506, 103951568, 103951571, 103951572, 103951578, 103956347; acetylserotonin O-methyltransferase, plant: 103936842, 103942548, 103947832, 103947834, 103965565.

[GPI-anchor remodeling (module M00983, partly present)]
Step 1: C22970 <=> C22971. C22970 + H2O <=> C22971 + Hexadecanoic acid (R13398, EC 3.-.-.-). Catalysed by GPI inositol-deacylase: 103959680, 103960942.
Step 2: C22971 <=> C22963. C22971 + H2O <=> C22963 + Ethanolamine phosphate (R13399, EC 3.1.-.-). Catalysed by ethanolamine phosphate phosphodiesterase: 103959045.
Step 3: C22963 <=> C22964. C22963 + H2O <=> C22964 + Unsaturated fatty acid (R13394, EC 3.1.1.-). Catalysed by post-GPI attachment to proteins factor 3: 103933306, 103942069, 103956245, 103960519.
Step 4: C22964 <=> C22965. Reaction R13396. No gene is listed for this step.

[Phosphatidylcholine (PC) biosynthesis, choline => PC (module M00090, partly present)]
Step 1: Choline <=> Choline phosphate. ATP + Choline <=> ADP + Choline phosphate (R01021, EC 2.7.1.32). Catalysed by choline/ethanolamine kinase: 103927902, 103929087, 103952107, 103959982.
Step 2: Choline phosphate <=> CDP-choline. CTP + Choline phosphate <=> Diphosphate + CDP-choline (R01890, EC 2.7.7.15). Catalysed by choline-phosphate cytidylyltransferase: 103932420, 103939511, 103941110, 103945182, 103953240.
Step 3: CDP-choline <=> Phosphatidylcholine. Reaction R01321. No gene is listed for this step.

[Phosphatidylethanolamine (PE) biosynthesis, PA => PS => PE (module M00093, partly present)]
Step 1: Phosphatidate <=> CDP-diacylglycerol. CTP + Phosphatidate <=> Diphosphate + CDP-diacylglycerol (R01799, EC 2.7.7.41). Catalysed by phosphatidate cytidylyltransferase: 103941425, 103945364, 103948254, 103964556.
Step 2: CDP-diacylglycerol <=> Phosphatidylserine. Reaction R01800. No gene is listed for this step.
Step 3: Phosphatidylserine <=> Phosphatidylethanolamine. Phosphatidylserine <=> Phosphatidylethanolamine + CO2 (R02055, EC 4.1.1.65). Catalysed by phosphatidylserine decarboxylase: 103926569.

[Glycogen degradation, glycogen => glucose-6P (module M00855, partly present)]
Step 1: Starch <=> D-Glucose 1-phosphate. Starch + Orthophosphate <=> Amylose + D-Glucose 1-phosphate (R02111, EC 2.4.1.1). Catalysed by glycogen phosphorylase: 103929809, 103944266, 103951000, 103955779, 103963234; 4-alpha-glucanotransferase: 103935052, 103966218.
Step 2: D-Glucose 1-phosphate <=> D-Glucose 6-phosphate (R08639, EC 5.4.2.2). Catalysed by phosphoglucomutase: 103943049, 103960494.

[Flavanone biosynthesis, p-coumaroyl-CoA => liquiritigenin (module M00940, partly present)]
Step 1: p-Coumaroyl-CoA <=> Isoliquiritigenin. p-Coumaroyl-CoA + 3 Malonyl-CoA + NADPH + H+ <=> Isoliquiritigenin + 4 CoA + 3 CO2 + NADP+ + H2O (R06568, EC 2.3.1.170). Catalysed by chalcone synthase: 103945020, 103945021, 103959489, 103965055, 103965056, 103965057.
Step 2: Isoliquiritigenin <=> Liquiritigenin (R06556, EC 5.5.1.6). Catalysed by chalcone isomerase: 103928583, 103936753, 103940646, 103953741, 103953803.

[Further reactions]
trans-Hex-2-enoyl-CoA <=> Hexanoyl-CoA. trans-Hex-2-enoyl-CoA + NADPH + H+ <=> Hexanoyl-CoA + NADP+ (R06985, EC 1.3.1.38). Catalysed by mitochondrial enoyl-[acyl-carrier protein] reductase / trans-2-enoyl-CoA reductase: 103942650, 103948912.
trans-Oct-2-enoyl-CoA <=> Octanoyl-CoA. Octanoyl-CoA + NADP+ <=> trans-Oct-2-enoyl-CoA + NADPH + H+ (R03776, EC 1.3.1.38). Catalysed by mitochondrial enoyl-[acyl-carrier protein] reductase / trans-2-enoyl-CoA reductase: 103942650, 103948912.
trans-Dec-2-enoyl-CoA <=> Decanoyl-CoA. Decanoyl-CoA + NADP+ <=> trans-Dec-2-enoyl-CoA + NADPH + H+ (R04753, EC 1.3.1.38). Catalysed by mitochondrial enoyl-[acyl-carrier protein] reductase / trans-2-enoyl-CoA reductase: 103942650, 103948912.
2-trans-Dodecenoyl-CoA <=> Lauroyl-CoA. Lauroyl-CoA + NADP+ <=> 2-trans-Dodecenoyl-CoA + NADPH + H+ (R03856, EC 1.3.1.38). Catalysed by mitochondrial enoyl-[acyl-carrier protein] reductase / trans-2-enoyl-CoA reductase: 103942650, 103948912.
trans-Tetradec-2-enoyl-CoA <=> Tetradecanoyl-CoA. Tetradecanoyl-CoA + NADP+ <=> trans-Tetradec-2-enoyl-CoA + NADPH + H+ (R03989, EC 1.3.1.38). Catalysed by mitochondrial enoyl-[acyl-carrier protein] reductase / trans-2-enoyl-CoA reductase: 103942650, 103948912.
trans-Hexadec-2-enoyl-CoA <=> Palmitoyl-CoA. Palmitoyl-CoA + NADP+ <=> trans-Hexadec-2-enoyl-CoA + NADPH + H+ (R01278, EC 1.3.1.38). Catalysed by mitochondrial enoyl-[acyl-carrier protein] reductase / trans-2-enoyl-CoA reductase: 103942650, 103948912.
Succinate semialdehyde <=> 4-Hydroxybutanoic acid. 4-Hydroxybutanoic acid + NADP+ <=> Succinate semialdehyde + H+ + NADPH (R09281, EC 1.1.1.-). Catalysed by glyoxylate/succinic semialdehyde reductase: 103944427.
Vindoline + Catharanthine <=> 3',4'-Anhydrovinblastine (R05858). Catalysed by peroxidase PRX1: 103929067, 103942300.
Citrate <=> Acetyl-CoA. ATP + Citrate + CoA <=> ADP + Orthophosphate + Acetyl-CoA + Oxaloacetate (R00352, EC 2.3.3.8). Catalysed by ATP citrate (pro-S)-lyase: 103928911, 103940765, 103950305, 103961236, 103961317.
2-Oxoglutarate <=> L-Glutamate. L-Glutamate + NADP+ + H2O <=> 2-Oxoglutarate + Ammonia + NADPH + H+ (R00248, EC 1.4.1.3, 1.4.1.4). Catalysed by glutamate dehydrogenase (NAD(P)+): 103944408, 103952775, 103953694, 103956212; glutamate dehydrogenase (NADP+): 103957149.
(S)-Scoulerine <=> Isocorypalmine. S-Adenosyl-L-methionine + (S)-Scoulerine <=> S-Adenosyl-L-homocysteine + Isocorypalmine (R03835, EC 2.1.1.117). Catalysed by (S)-scoulerine 9-O-methyltransferase: 103951323, 103951351, 103951352, 103966079, 103966114.
Isopentenyl phosphate <=> Isopentenyl diphosphate. ATP + Isopentenyl phosphate <=> ADP + Isopentenyl diphosphate (R10093, EC 2.7.4.26). Catalysed by isopentenyl phosphate kinase: 103947215.
(S)-2,3-Epoxysqualene <=> beta-Amyrin (R06469, EC 5.4.99.39). Catalysed by beta-amyrin synthase: 103927760, 103935918, 103935920, 103936042, 103939378, 103958474, 103967646, 103967650, 103967653.
beta-Amyrin <=> Oleanolic acid. beta-Amyrin + 3 Oxygen + 3 [Reduced NADPH---hemoprotein reductase] <=> Oleanolic acid + 3 [Oxidized NADPH---hemoprotein reductase] + 4 H2O (R10924, EC 1.14.14.126). Catalysed by beta-amyrin 28-monooxygenase: 103929876, 103936039, 103937151, 103942732, 103945098, 103949490, 103954090, 103965050.
UDP-N-acetyl-alpha-D-glucosamine <=> UDP-3-O-(3-hydroxytetradecanoyl)-N-acetylglucosamine. (3R)-3-Hydroxytetradecanoyl-[acyl-carrier protein] + UDP-N-acetyl-alpha-D-glucosamine <=> Acyl-carrier protein + UDP-3-O-(3-hydroxytetradecanoyl)-N-acetylglucosamine (R04567, EC 2.3.1.129). Catalysed by UDP-N-acetylglucosamine acyltransferase: 103943971.
UDP-3-O-(3-hydroxytetradecanoyl)-D-glucosamine <=> UDP-2,3-bis(3-hydroxytetradecanoyl)glucosamine. UDP-3-O-(3-hydroxytetradecanoyl)-D-glucosamine + (3R)-3-Hydroxytetradecanoyl-[acyl-carrier protein] <=> UDP-2,3-bis(3-hydroxytetradecanoyl)glucosamine + Acyl-carrier protein (R04550, EC 2.3.1.191). Catalysed by UDP-3-O-[3-hydroxymyristoyl] glucosamine N-acyltransferase: 103941135.
UDP-2,3-bis(3-hydroxytetradecanoyl)glucosamine + Lipid X <=> Lipid A disaccharide. UDP-2,3-bis(3-hydroxytetradecanoyl)glucosamine + Lipid X <=> UDP + Lipid A disaccharide (R04606, EC 2.4.1.182). Catalysed by lipid-A-disaccharide synthase: 103955009.
Lipid A disaccharide <=> 2,3,2'3'-Tetrakis(3-hydroxytetradecanoyl)-D-glucosaminyl-1,6-beta-D-glucosamine 1,4'-bisphosphate. ATP + Lipid A disaccharide <=> ADP + 2,3,2'3'-Tetrakis(3-hydroxytetradecanoyl)-D-glucosaminyl-1,6-beta-D-glucosamine 1,4'-bisphosphate (R04657, EC 2.7.1.130). Catalysed by tetraacyldisaccharide 4'-kinase: 103942351.
Dodecanoyl-[acyl-carrier protein] <=> Dodecanoic acid. Dodecanoyl-[acyl-carrier protein] + H2O <=> Acyl-carrier protein + Dodecanoic acid (R04014, EC 3.1.2.14, 3.1.2.21). Catalysed by fatty acyl-ACP thioesterase B: 103936166, 103949986, 103960678, 103962990, 103964031.
(+)-Pinoresinol <=> Lariciresinol. Lariciresinol + NADP+ <=> (+)-Pinoresinol + NADPH + H+ (R10225, EC 1.23.1.1). Catalysed by pinoresinol/lariciresinol reductase: 103928035.
Lariciresinol <=> Secoisolariciresinol. Secoisolariciresinol + NADP+ <=> Lariciresinol + NADPH + H+ (R10226, EC 1.23.1.2). Catalysed by pinoresinol/lariciresinol reductase: 103928035.
Xylitol <=> D-Xylulose. Xylitol + NAD+ <=> D-Xylulose + NADH + H+ (R01896, EC 1.1.1.14). Catalysed by L-iditol 2-dehydrogenase: 103933312, 103933314, 103933315, 103933316, 103933317, 103933318, 103933319, 103933320, 103960507, 103960508, 103960509, 103960511, 103960512, 103960513, 103966630.
D-Xylulose <=> D-Xylulose 5-phosphate. ATP + D-Xylulose <=> ADP + D-Xylulose 5-phosphate (R01639, EC 2.7.1.17). Catalysed by xylulokinase: 103928198, 103942558, 103947966.
(GlcNAc)3 (Man)5 (Asn)1 <=> (GlcNAc)3 (Man)3 (Asn)1. G00013 + 2 H2O <=> G00014 + 2 alpha-D-Mannose (R05984, EC 3.2.1.114). Catalysed by alpha-mannosidase II: 103928463.
(GlcNAc)4 (Man)3 (Asn)1 <=> (GlcNAc)5 (Man)3 (Asn)1. UDP-N-acetyl-D-glucosamine + G00015 <=> UDP + G00019 (R05986, EC 2.4.1.144). Catalysed by beta-1,4-mannosyl-glycoprotein beta-1,4-N-acetylglucosaminyltransferase: 103949813, 103959715, 103960976.
Heparan sulfate <=> (GlcA)2 (GlcN)1 (GlcNAc)1 (LIdoA)1 (S)4. Heparan sulfate + H2O <=> Heparan sulfate + G13034 (R07811, EC 3.2.1.166). Catalysed by heparanase: 103930738, 103930972, 103931364, 103946731, 103949167, 103953861.
(GlcA)2 (GlcNAc)2 (S)2 <=> (GlcA)2 (GlcNAc)1 (S)2. G13038 + H2O <=> G13039 + N-Acetyl-D-glucosamine (R07816, EC 3.2.1.50). Catalysed by alpha-N-acetylglucosaminidase: 103957583.
(3S)-3-Hydroxyadipyl-CoA <=> 3-Oxoadipyl-CoA. (3S)-3-Hydroxyadipyl-CoA + NAD+ <=> 3-Oxoadipyl-CoA + NADH + H+ (R06941, EC 1.1.1.157). Catalysed by 3-hydroxybutyryl-CoA dehydrogenase: 103932854.
3,4-Dihydroxy-L-phenylalanine <=> 4,5-seco-Dopa. 3,4-Dihydroxy-L-phenylalanine + Oxygen <=> 4,5-seco-Dopa (R08836, EC 1.13.11.-). Catalysed by 4,5-DOPA dioxygenase extradiol: 108866525.
(2S,3R)-3-Hydroxybutane-1,2,3-tricarboxylate <=> Succinate. (2S,3R)-3-Hydroxybutane-1,2,3-tricarboxylate <=> Pyruvate + Succinate (R00409, EC 4.1.3.30). Catalysed by isocitrate/methylisocitrate lyase: 103934238, 103944520.
Oxaloacetate <=> Phosphoenolpyruvate. ATP + Oxaloacetate <=> ADP + Phosphoenolpyruvate + CO2 (R00341, EC 4.1.1.49). Catalysed by phosphoenolpyruvate carboxykinase (ATP): 103935381, 103947643.
N-Acetyl-L-citrulline <=> L-Citrulline. N-Acetyl-L-citrulline + H2O <=> Acetate + L-Citrulline (R09107, EC 3.5.1.16). Catalysed by acetylornithine deacetylase: 103965729, 103967453.
Indoleglycerol phosphate <=> Indole. Indoleglycerol phosphate <=> Indole + D-Glyceraldehyde 3-phosphate (R02340, EC 4.2.1.20). Catalysed by tryptophan synthase alpha chain: 103937467, 103937468, 103945989, 103957327; tryptophan synthase beta chain: 103926753, 103934558, 103948784; tryptophan synthase beta chain: 103960303, 103962689.
Acetate <=> Acetyl-CoA. ATP + Acetate + CoA <=> AMP + Diphosphate + Acetyl-CoA (R00235, EC 6.2.1.1). Catalysed by acetyl-CoA synthetase: 103936987, 103966615; acetate/butyrate---CoA ligase: 103940498, 103959327.
Formate + Tetrahydrofolate <=> 10-Formyltetrahydrofolate. Tetrahydrofolate + Formate + ATP <=> ADP + Orthophosphate + 10-Formyltetrahydrofolate (R00943, EC 6.3.4.3). Catalysed by formate--tetrahydrofolate ligase: 103954008, 103963993.
5,10-Methylenetetrahydrofolate <=> 5-Methyltetrahydrofolate. 5-Methyltetrahydrofolate + NAD+ <=> 5,10-Methylenetetrahydrofolate + NADH + H+ (R07168, EC 1.5.1.54). Catalysed by methylenetetrahydrofolate reductase (NADH): 108868231.
2-Oxo-3-hydroxy-4-phosphobutanoate <=> O-Phospho-4-hydroxy-L-threonine. O-Phospho-4-hydroxy-L-threonine + 2-Oxoglutarate <=> 2-Oxo-3-hydroxy-4-phosphobutanoate + L-Glutamate (R05085, EC 2.6.1.52). Catalysed by phosphoserine aminotransferase: 103929609, 103936541, 103942261.
Pyridoxine phosphate <=> Pyridoxal phosphate. Pyridoxine phosphate + Oxygen <=> Hydrogen peroxide + Pyridoxal phosphate (R00278, EC 1.4.3.5). Catalysed by pyridoxamine 5'-phosphate oxidase: 103964233.
D-Glyceraldehyde 3-phosphate <=> 3-Phospho-D-glycerate. D-Glyceraldehyde 3-phosphate + NADP+ + H2O <=> 3-Phospho-D-glycerate + NADPH + H+ (R01058, EC 1.2.1.9). Catalysed by glyceraldehyde-3-phosphate dehydrogenase (NADP+): 103949095, 103955971.
Pyridoxal phosphate <=> 4-Amino-2-methyl-5-(phosphooxymethyl)pyrimidine. Pyridoxal phosphate + L-Histidine <=> 4-Amino-2-methyl-5-(phosphooxymethyl)pyrimidine (R10686). Catalysed by pyrimidine precursor biosynthesis enzyme: 103942157.
2-trans,6-trans-Farnesal <=> Farnesoic acid. 2-trans,6-trans-Farnesal + NAD+ + H2O <=> Farnesoic acid + NADH + H+ (R08146, EC 1.2.1.3). Catalysed by aldehyde dehydrogenase (NAD+): 103938024, 103941661, 103946793, 103953515, 103953517, 103966741, 103967503, 103967515.
Carbamoyl phosphate <=> N-Carbamoyl-L-aspartate. Carbamoyl phosphate + L-Aspartate <=> Orthophosphate + N-Carbamoyl-L-aspartate (R01397, EC 2.1.3.2). Catalysed by aspartate carbamoyltransferase catalytic subunit: 103947942.
(S)-Dihydroorotate <=> Orotate. (S)-Dihydroorotate + Quinone <=> Orotate + Hydroquinone (R01868, EC 1.3.5.2). Catalysed by dihydroorotate dehydrogenase: 103940808, 103944096.
Orotate + 5-Phospho-alpha-D-ribose 1-diphosphate <=> Orotidine 5'-phosphate. Orotidine 5'-phosphate + Diphosphate <=> Orotate + 5-Phospho-alpha-D-ribose 1-diphosphate (R01870, EC 2.4.2.10). Catalysed by uridine monophosphate synthetase: 103961017.
Orotidine 5'-phosphate <=> UMP. Orotidine 5'-phosphate <=> UMP + CO2 (R00965, EC 4.1.1.23). Catalysed by uridine monophosphate synthetase: 103961017.
Starch <=> Maltodextrin. Starch + n H2O <=> (n+1) Maltodextrin (R11261, EC 3.2.1.68). Catalysed by isoamylase: 103933774, 103939342, 103947557, 103962304.
L-Threonine <=> 2-Oxobutanoate. L-Threonine <=> 2-Oxobutanoate + Ammonia (R00996, EC 4.3.1.19). Catalysed by threonine dehydratase: 103929871, 103933038.
L-Tyrosine <=> Tyramine. L-Tyrosine <=> Tyramine + CO2 (R00736, EC 4.1.1.28). Catalysed by aromatic-L-amino-acid/L-tryptophan decarboxylase: 103927974, 103954165, 103966072.
(2R)-3-Sulfolactate <=> 3-Sulfopyruvate. (2R)-3-Sulfolactate + NAD+ <=> 3-Sulfopyruvate + NADH + H+ (R07136, EC 1.1.1.37). Catalysed by malate dehydrogenase: 103927773, 103931821, 103932290, 103932637, 103953311; malate dehydrogenase: 103927940, 103931443, 103932398, 103958712, 103964654, 103967046, 103967049.
O-Phospho-L-homoserine <=> L-Threonine. O-Phospho-L-homoserine + H2O <=> L-Threonine + Orthophosphate (R01466, EC 4.2.3.1). Catalysed by threonine synthase: 103932562, 103932779, 103946525, 103951904, 103961540.
8-Amino-7-(carboxyamino)nonanoate <=> Dethiobiotin. 8-Amino-7-(carboxyamino)nonanoate + ATP <=> Dethiobiotin + ADP + Orthophosphate (R12934, EC 6.3.3.3). Catalysed by bifunctional dethiobiotin synthetase / spermidine---8-amino-7-oxononanoate transaminase: 103962395.
Formononetin <=> 2'-Hydroxyformononetin. Formononetin + [Reduced NADPH---hemoprotein reductase] + Oxygen <=> 2'-Hydroxyformononetin + [Oxidized NADPH---hemoprotein reductase] + H2O (R06560, EC 1.14.14.89, 1.14.14.90). Catalysed by isoflavone/4'-methoxyisoflavone 2'-hydroxylase: 103961611, 103961612, 103961613.
N-Acetyl-alpha-D-galactosamine 1-phosphate <=> UDP-N-acetyl-D-galactosamine. UTP + N-Acetyl-alpha-D-galactosamine 1-phosphate <=> Diphosphate + UDP-N-acetyl-D-galactosamine (R10183, EC 2.7.7.83). Catalysed by UDP-N-acetylglucosamine/UDP-N-acetylgalactosamine diphosphorylase: 103932429, 103945175.
Testosterone <=> Dihydrotestosterone. Dihydrotestosterone + NADP+ <=> Testosterone + NADPH + H+ (R02497, EC 1.3.1.22). Catalysed by 3-oxo-5-alpha-steroid 4-dehydrogenase 3 / polyprenol reductase: 103966945, 103967954.
1D-myo-Inositol 1,3,4,5-tetrakisphosphate <=> 1D-myo-Inositol 1,3,4-trisphosphate. 1D-myo-Inositol 1,3,4,5-tetrakisphosphate + H2O <=> 1D-myo-Inositol 1,3,4-trisphosphate + Orthophosphate (R03430, EC 3.1.3.56). Catalysed by type I inositol polyphosphate 5-phosphatase IP5P1/2: 103960432.
1D-myo-Inositol 1,3,4-trisphosphate <=> D-myo-Inositol 3,4-bisphosphate. 1D-myo-Inositol 1,3,4-trisphosphate + H2O <=> D-myo-Inositol 3,4-bisphosphate + Orthophosphate (R03427, EC 3.1.3.57). Catalysed by 3'(2'), 5'-bisphosphate nucleotidase / inositol polyphosphate 1-phosphatase: 103927135, 103930420.
1D-myo-Inositol 3-phosphate <=> myo-Inositol. 1D-myo-Inositol 3-phosphate + H2O <=> myo-Inositol + Orthophosphate (R01187, EC 3.1.3.25). Catalysed by myo-inositol-1(or 4)-monophosphatase: 103945144, 103965092; inositol-phosphate phosphatase / L-galactose 1-phosphate phosphatase: 103936818, 103943393, 103963758; inositol-phosphate phosphatase / L-galactose 1-phosphate phosphatase / histidinol-phosphatase: 103939855, 103962046.
L-Arginine <=> Agmatine. L-Arginine <=> Agmatine + CO2 (R00566, EC 4.1.1.19). Catalysed by arginine decarboxylase: 103966943.
N4-Acetylaminobutanal <=> 4-Acetamidobutanoate. N4-Acetylaminobutanal + NAD+ + H2O <=> 4-Acetamidobutanoate + NADH + H+ (R05050, EC 1.2.1.3). Catalysed by aldehyde dehydrogenase (NAD+): 103938024, 103941661, 103946793, 103953515, 103953517, 103966741, 103967503, 103967515; aldehyde dehydrogenase family 7 member A1: 103929705, 103950259.
5-Hydroxy-L-tryptophan <=> Serotonin. 5-Hydroxy-L-tryptophan <=> Serotonin + CO2 (R02701, EC 4.1.1.28). Catalysed by aromatic-L-amino-acid/L-tryptophan decarboxylase: 103927974, 103954165, 103966072.
3,4-Dihydroxy-L-phenylalanine <=> Dopamine. 3,4-Dihydroxy-L-phenylalanine <=> Dopamine + CO2 (R02080, EC 4.1.1.28). Catalysed by aromatic-L-amino-acid/L-tryptophan decarboxylase: 103927974, 103954165, 103966072.
